# Glycerophospholipid metabolism - Paenibacillus sp. CAA11
KEGG pathway pacl00564
Organism: Paenibacillus sp. CAA11 (Prokaryotes > Bacteria > Bacilli > Paenibacillus)
The steps and any description are KEGG's general ones. This genome's genes are matched to them by orthology.
Only part of this genome's gene assignments is listed here.
Class: Metabolism > Lipid metabolism

[Phosphatidylethanolamine (PE) biosynthesis, PA => PS => PE (module M00093, complete in this genome)]
1) Phosphatidate => CDP-diacylglycerol. CTP + Phosphatidate <=> Diphosphate + CDP-diacylglycerol (R01799, EC 2.7.7.41). Catalysed by phosphatidate cytidylyltransferase: DCC85_08930.
2) CDP-diacylglycerol => Phosphatidylserine. CDP-diacylglycerol + L-Serine <=> CMP + Phosphatidylserine (R01800, EC 2.7.8.8). Catalysed by CDP-diacylglycerol---serine O-phosphatidyltransferase: pssA (DCC85_19670).
3) Phosphatidylserine => Phosphatidylethanolamine. Phosphatidylserine <=> Phosphatidylethanolamine + CO2 (R02055, EC 4.1.1.65). Catalysed by phosphatidylserine decarboxylase: psd (DCC85_17680).

[Further reactions]
  sn-Glycerol 3-phosphate => 1-Acyl-sn-glycerol 3-phosphate. Acyl phosphate + sn-Glycerol 3-phosphate <=> 1-Acyl-sn-glycerol 3-phosphate + Orthophosphate (R12241, EC 2.3.1.275). Catalysed by acyl phosphate:glycerol-3-phosphate acyltransferase: plsY (DCC85_12880).
  CDP-diacylglycerol => Phosphatidylglycerophosphate. CDP-diacylglycerol + sn-Glycerol 3-phosphate <=> CMP + Phosphatidylglycerophosphate (R01801, EC 2.7.8.5). Catalysed by CDP-diacylglycerol---glycerol-3-phosphate 3-phosphatidyltransferase: pgsA (DCC85_09110).
  Phosphatidylglycerol => Cardiolipin. 2 Phosphatidylglycerol <=> Cardiolipin + Glycerol (R07390, EC 2.7.8.-). Catalysed by cardiolipin synthase A/B: cls (DCC85_04860), cls (DCC85_20420).

[Modules complete in this genome]
  Phosphatidylethanolamine (PE) biosynthesis, PA => PS => PE (M00093)
